Generated by homology with MetaCyc database (JunGeng/Microbiota-D3): UMP biosynthesis III
Organism: an organism or community that the file does not name
3 reactions and 5 genes.

1. dihydroorotase;dihydrooratase, EC 3.5.2.3
   (S)-dihydroorotate + H2O <=> N-carbamoyl-L-aspartate + H+  (system)
   Genes: WP_003527673.1

2. carbamoyl phosphate synthase;carbamoyl-phosphate synthetase;carbamoyl phosphate synthetase;glutamine-dependent carbamoyl-phosphate synthase;carbamoyl-phosphate synthase (glutamine-hydrolysing), EC 6.3.5.5
   2 ATP + L-glutamine + hydrogencarbonate + H2O => 2 ADP + carbamoyl phosphate + L-glutamate + 2 H+ + phosphate  (system)
   Genes: WP_003531845.1

3. dihydroorotate dehydrogenase, EC 1.3.1.14
   (S)-dihydroorotate + NAD+ => NADH + orotate + H+  (system)
   Genes: WP_003527668.1 or WP_003527669.1 or WP_003531327.1

Genes: WP_003527673.1, WP_003531845.1, WP_003527668.1, WP_003527669.1, WP_003531327.1